242230.3 (emmamglass/ProbioticsAndWomensHealth): Nitrogen metabolism
Organism: Eggerthella sinensis
5 reactions and 19 genes.
The model file names no subsystems; reactions are grouped by the subsystem or pathway that their identifiers have in BiGG, VMH, KEGG or MetaCyc, so a group may be only a fragment of its pathway.
Identifiers like carg:RSJ17_17350 are KEGG genes, often of other species, which seem to stand in for this genome's matching genes.

1. reduced ferredoxin:dinitrogen oxidoreductase (ATP-hydrolysing) (rxn06874_c), EC 1.18.6.1
   N2 + 16 H2O + 16 ATP + 8 Reducedferredoxin <-> H2 + 16 ADP + 16 Phosphate + 2 NH3 + 6 H+ + 8 Oxidizedferredoxin  (cytosol)
   Genes: carg:RSJ17_17350 or mmq:MmarC5_1528 or ccb:Clocel_2833

2. Hydroxylamine Reductase (Nadh) (rxn27936_c), EC 1.7.1.10, 1.7.99.1
   Hydroxylamine + NADH + 2 H+ -> H2O + NAD + NH3  (cytosol)
   Genes: ele:Elen_0214

3. ammonia:ferricytochrome-c oxidoreductase (rxn03978_c), EC 1.7.2.2
   2 H2O + NH3 + 6 Cytochrome c3+ <-> 7 H+ + Nitrite + 6 Cytochrome c2+  (cytosol)
   Genes: tpz:Tph_c01180 or tpz:Tph_c24050 or shi:Shel_00460 or gpa:GPA_08510 or tjr:TherJR_0233 or asu:Asuc_0708

4. ethylnitronate:oxygen 2-oxidoreductase (nitrite-forming) (rxn14250_c), EC 1.13.12.16
   Ethylnitronate + O2 + H+ + FMNH2 <-> H2O + FMN + Acetaldehyde + Nitrite  (cytosol)
   Genes: abut:Ami103574_14870

5. ATP:carbamate phosphotransferase (rxn01016_c), EC 2.7.2.2
   Carbamate + ATP <-> ADP + Carbamoylphosphate  (cytosol)
   Genes: ele:Elen_0673 or eyy:EGYY_14690 or eyy:EGYY_08470 or ddn:DND132_2441 or haxi:HAALTHF_04080n or ele:Elen_1670 or ctc:CTC_01706 or ele:Elen_1947

Genes: carg:RSJ17_17350, mmq:MmarC5_1528, ccb:Clocel_2833, ele:Elen_0214, tpz:Tph_c01180, tpz:Tph_c24050, shi:Shel_00460, gpa:GPA_08510, tjr:TherJR_0233, asu:Asuc_0708, ele:Elen_0673, eyy:EGYY_14690, eyy:EGYY_08470, ddn:DND132_2441, haxi:HAALTHF_04080n, ele:Elen_1670, ctc:CTC_01706, ele:Elen_1947, abut:Ami103574_14870